4-deoxy-L-threo-hex-4-enopyranuronate degradation in an organism or community that the file does not name
Subsystem of output_pathwaytools_LF82 (PaulineGHG/aucomana), a genome-scale metabolic model of an organism or community that the file does not name. It holds 3 reactions and 3 genes.

1. 4-deoxy-L-threo-5-hexosulose-uronate ketol-isomerase
   5-dehydro-4-deoxy-D-glucuronate ⇌ 3-deoxy-D-glycero-2,5-hexodiulosonate  (cytosol)
   Genes: LF82_1155

2. 2-dehydro-3-deoxygluconokinase
   2-dehydro-3-deoxy-D-gluconate + ATP → H+ + 2-dehydro-3-deoxy-D-gluconate 6-phosphate + ADP  (cytosol)
   Genes: LF82_1142

3. KHG/KDPG aldolase
   2-dehydro-3-deoxy-D-gluconate 6-phosphate → pyruvate + D-glyceraldehyde 3-phosphate  (cytosol)
   Genes: LF82_0546

Genes: LF82_1155, LF82_1142, LF82_0546